Starch and Sucrose Metabolism in Homo sapiens
Subsystem of iCEM (opencobra/cobratoolbox), a genome-scale metabolic model of Homo sapiens. It holds 8 reactions and 13 genes.

1. UDPglucose 6-dehydrogenase, EC 1.1.1.22
   H2O + 2 Nicotinamide adenine dinucleotide + UDPglucose → 3 proton + 2 Nicotinamide adenine dinucleotide - reduced + UDP-D-glucuronate  (cytosol)
   Genes: UGDH

2. UDP-glucose glucophosphohydrolase, EC 3.6.1.45, 3.6.1.8, 3.6.1.9
   H2O + UDPglucose → 2 proton + D-Glucose 1-phosphate + UMP  (cytosol)
   Genes: (ENPP1) or (ENPP3) or (ENPP2)

3. Glycogenin self-glucosylation
   8 UDPglucose + Tyr-194 of apo-glycogenin protein (primer for glycogen synthesis) → 8 proton + 8 UDP + primed glycogenin (glycogenin-8[1,4-Glc])  (cytosol)
   Genes: (GYG2) and (GYS2) or (GYS2) and (GYG1) or (GYS1) and (GYG1) or (GYG2) and (GYS1)

4. Glycogen synthase (ggn -> glygn1)
   3 UDPglucose + primed glycogenin (glycogenin-8[1,4-Glc]) → 3 proton + 3 UDP + glycogen, structure 1 (glycogenin-11[1,4-Glc])  (cytosol)
   Genes: (GYG2) and (GYS1) or (GYS2) and (GYG1) or (GYS1) and (GYG1) or (GYG2) and (GYS2)

5. 1,4-alpha-glucan branching enzyme (glygn1 -> glygn2)
   glycogen, structure 1 (glycogenin-11[1,4-Glc]) → glycogen, structure 2 (glycogenin-1,6-{7[1,4-Glc], 4[1,4-Glc]})  (cytosol)
   Genes: GBE1

6. Glycogen phosphorylase (glygn2 -> dxtrn)
   3 hydrogenphosphate + glycogen, structure 2 (glycogenin-1,6-{7[1,4-Glc], 4[1,4-Glc]}) → 3 D-Glucose 1-phosphate + phosphorylase-limit dextrin (glycogenin-1,6{4[1,4-Glc], 4[1,4-Glc]})  (cytosol)
   Genes: (PYGB) or (PYGM) or (PYGL)

7. Glycogen debranching enzyme
   H2O + phosphorylase-limit dextrin (glycogenin-1,6{4[1,4-Glc], 4[1,4-Glc]}) → D-glucose + glycogen, structure 3 (glycogenin-7[1,4-Glc])  (cytosol)
   Genes: (AGL) or (AGL) or (AGL) or (AGL) or (AGL) or (AGL)

8. Glycogen phosphorylase (amyls -> glc-D)
   7 H2O + glycogen, structure 3 (glycogenin-7[1,4-Glc]) → 7 D-glucose + Tyr-194 of apo-glycogenin protein (primer for glycogen synthesis)  (cytosol)
   Genes: (PYGB) or (PYGL) or (PYGM)